One subsystem of AGORA 1.03 Fusobacterium mortiferum ATCC 9817, a genome-scale metabolic model of Fusobacterium mortiferum ATCC 9817: 170 reactions and 114 genes.

1. Demand for ATP, Cytosolic
   ATP + H2O -> ADP + H+ + phosphate  (cytosol)

2. exchange reaction for Pyridoxamine
   Pyridoxamine <->  (extracellular space)
   Genes: 469616.3.peg.1365

3. exchange reaction for Pyridoxal
   Pyridoxal <->  (extracellular space)
   Genes: 469616.3.peg.1365

4. exchange reaction for Pyridoxine
   Pyridoxine <->  (extracellular space)
   Genes: 469616.3.peg.1365

5. DNA replication
   -> DNA replication  (cytosol)
   Genes: 469616.3.peg.103 or 469616.3.peg.1156 or 469616.3.peg.1181 or (469616.3.peg.120 and 469616.3.peg.123) or 469616.3.peg.127 or 469616.3.peg.1328 or 469616.3.peg.1353 or 469616.3.peg.1509 or 469616.3.peg.1884 or (469616.3.peg.1978 and 469616.3.peg.2419) or 469616.3.peg.2033 or 469616.3.peg.2239 or (469616.3.peg.2240 and 469616.3.peg.2348 and 469616.3.peg.2352) or 469616.3.peg.2463 or (469616.3.peg.2572 and 469616.3.peg.2573) or 469616.3.peg.270 or 469616.3.peg.669 or 469616.3.peg.827 or (469616.3.peg.879 and 469616.3.peg.885)

6. Protein biosynthesis
   -> Protein biosynthesis  (cytosol)
   Genes: 469616.3.peg.1064 and 469616.3.peg.1158 and 469616.3.peg.1159 and 469616.3.peg.1160 and 469616.3.peg.1215 and 469616.3.peg.1248 and 469616.3.peg.170 and 469616.3.peg.1821 and 469616.3.peg.1988 and 469616.3.peg.2001 and 469616.3.peg.2003 and 469616.3.peg.2006 and 469616.3.peg.2007 and 469616.3.peg.2008 and 469616.3.peg.2012 and 469616.3.peg.2060 and 469616.3.peg.2061 and 469616.3.peg.2114 and 469616.3.peg.2116 and 469616.3.peg.2117 and 469616.3.peg.2136 and 469616.3.peg.2138 and 469616.3.peg.2182 and 469616.3.peg.2206 and 469616.3.peg.2243 and 469616.3.peg.2244 and 469616.3.peg.2319 and 469616.3.peg.2331 and 469616.3.peg.2332 and 469616.3.peg.2340 and 469616.3.peg.2345 and 469616.3.peg.2364 and 469616.3.peg.2365 and 469616.3.peg.2366 and 469616.3.peg.2367 and 469616.3.peg.2368 and 469616.3.peg.2369 and 469616.3.peg.2370 and 469616.3.peg.2371 and 469616.3.peg.2372 and 469616.3.peg.2373 and 469616.3.peg.2374 and 469616.3.peg.2375 and 469616.3.peg.2376 and 469616.3.peg.2377 and 469616.3.peg.2378 and 469616.3.peg.2379 and 469616.3.peg.2380 and 469616.3.peg.2381 and 469616.3.peg.2382 and 469616.3.peg.2383 and 469616.3.peg.2384 and 469616.3.peg.2389 and 469616.3.peg.2390 and 469616.3.peg.2391 and 469616.3.peg.2392 and 469616.3.peg.2394 and 469616.3.peg.2405 and 469616.3.peg.2464 and 469616.3.peg.2481 and 469616.3.peg.2485 and 469616.3.peg.2486 and 469616.3.peg.2487 and 469616.3.peg.2522 and 469616.3.peg.272 and 469616.3.peg.313 and 469616.3.peg.314 and 469616.3.peg.379 and 469616.3.peg.433 and 469616.3.peg.579 and 469616.3.peg.580 and 469616.3.peg.61 and 469616.3.peg.633 and 469616.3.peg.651 and 469616.3.peg.794 and 469616.3.peg.942

7. RNA transcription
   -> RNA transcription  (cytosol)
   Genes: (469616.3.peg.1054 and 469616.3.peg.1148 and 469616.3.peg.119 and 469616.3.peg.148 and 469616.3.peg.1506 and 469616.3.peg.2207 and 469616.3.peg.2393 and 469616.3.peg.2465 and 469616.3.peg.2488 and 469616.3.peg.2489 and 469616.3.peg.385) or (469616.3.peg.1054 and 469616.3.peg.1148 and 469616.3.peg.148 and 469616.3.peg.1506 and 469616.3.peg.2207 and 469616.3.peg.2393 and 469616.3.peg.2420 and 469616.3.peg.2465 and 469616.3.peg.2488 and 469616.3.peg.2489 and 469616.3.peg.385)

Boundary reactions, cytosol, leaves the system: 4-Hydroxy-benzyl alcohol; S-Adenosyl-4-methylthio-2-oxobutanoate; Biotin; cardiolipin (tetratetradecanoyl, n-C14:0); cardiolipin (tetrahexadecanoyl, n-C16:0); cardiolipin (tetraoctadecanoyl, n-C18:0); cardiolipin (14-methyl-pentadecanoyl, iso-C16); 5-Deoxyadenosine; teichuronic acid (GlcA + GalNac, 45 repeating unit).

Boundary reactions, extracellular space, both ways: 1,5-Diaminopentane; 2-Dehydro-3-deoxy-D-gluconate; 4-Aminobutanoate; chenodeoxycholate; L-cysteate(1-); acetate; acetoacetate; acetaldehyde; N-acetyl-D-glucosamine; Adenosine; D-alanine; L-alanine; L-alanyl-L-aspartate; L-alanyl-L-glutamine; L-alanyl-L-glutamate; L-alanylglycine; L-alanyl-L-histidine; L-alanyl-L-leucine; L-alanyl-L-threonine; L-arabinose; L-argininium(1+); L-asparagine; arsenite; arsenate; L-aspartate(1-); (R)-3-hydroxybutyrate; Biotin; butanol; butyrate; butanesulfonate; calcium(2+); Cadmium; cellobiose; L-cysteinylglycine; Cholate; Citrate; Chloride; carbon dioxide; Co2+; chromate; Cu2+; L-cysteine; Cytidine; 2-deoxyadenosine; Deoxycytidine; glycochenodeoxycholate; Deoxyguanosine; Deoxyinosine; 2-deoxy-D-ribose; Deoxyuridine; etha; ethanesulfonate; ethanol; Fe2+; Fe3+; Ferrichrome; Formate; D-Fructose; Fumarate; D-Galactose; galactitol; glycocholate; D-glucose; L-glutamine; L-glutamate(1-); Glutarate; Glycine; Glycyl-L-asparagine; Glycyl-L-aspartate; glycine betaine; Glycerol; Glycerol 3-phosphate; Gly-Cys; Glycyl-L-glutamine; Glycyl-L-glutamate; Glycylleucine; Glycyl-L-methionine; Glycylphenylalanine; Glycylproline; Glycyl-L-tyrosine; proton; Water; Hydrogen sulfide; Hexadecanoate (n-C16:0); hexanesulfonate; Hg2+; L-histidine; Hypoxanthine; L-isoleucine; Inosine; Isethionic acid; potassium; (R)-lactate; (S)-lactate; L-leucine; L-lysinium(1+); (S)-malate(2-); Maltose; Maltohexaose; maltotriose; D-Mannose; mannotriose (beta-1,4); Melibiose; D-Methionine; L-methionine; L-methionyl-L-alanine; L-methionine-R-sulfoxide; L-Methionine Sulfoxide; magnesium; Mn2+; 3-(n-Morpholino)Propanesulfonic Acid; methanesulfonate; Sodium; Nicotinate; Ammonium; Nitrite; Nitrate; O2; octadecanoate (n-C18:0); Ornithine; Lead; L-phenylalanine; hydrogenphosphate; (R)-Pantothenate; propionate; L-proline; Putrescine; pyruvate; D-ribose; L-serine; sulfate; Spermidine; Stachyose; Succinate; Sucrose; sulfoacetate; Taurine; taurocholate; taurochenodeoxycholate; Thiamin; L-threonine; Thymidine; L-tryptophan; tetradecanoate (n-C14:0); L-tyrosine; uracil; Urea; Uridine; L-valine; Xanthine.

Boundary reactions, extracellular space, both ways: Zinc.

Boundary reactions, cytosol, both ways: Produced biomass; 5,6-Dimethylbenzimidazole; Sulfur.

Genes: 469616.3.peg.1365, 469616.3.peg.103, 469616.3.peg.1156, 469616.3.peg.1181, 469616.3.peg.120, 469616.3.peg.123, 469616.3.peg.127, 469616.3.peg.1328, 469616.3.peg.1353, 469616.3.peg.1509, 469616.3.peg.1884, 469616.3.peg.1978, 469616.3.peg.2419, 469616.3.peg.2033, 469616.3.peg.2239, 469616.3.peg.2240, 469616.3.peg.2348, 469616.3.peg.2352, 469616.3.peg.2463, 469616.3.peg.2572, 469616.3.peg.2573, 469616.3.peg.270, 469616.3.peg.669, 469616.3.peg.827, 469616.3.peg.879, 469616.3.peg.885, 469616.3.peg.1064, 469616.3.peg.1158, 469616.3.peg.1159, 469616.3.peg.1160, 469616.3.peg.1215, 469616.3.peg.1248, 469616.3.peg.170, 469616.3.peg.1821, 469616.3.peg.1988, 469616.3.peg.2001, 469616.3.peg.2003, 469616.3.peg.2006, 469616.3.peg.2007, 469616.3.peg.2008, 469616.3.peg.2012, 469616.3.peg.2060, 469616.3.peg.2061, 469616.3.peg.2114, 469616.3.peg.2116, 469616.3.peg.2117, 469616.3.peg.2136, 469616.3.peg.2138, 469616.3.peg.2182, 469616.3.peg.2206, 469616.3.peg.2243, 469616.3.peg.2244, 469616.3.peg.2319, 469616.3.peg.2331, 469616.3.peg.2332, 469616.3.peg.2340, 469616.3.peg.2345, 469616.3.peg.2364, 469616.3.peg.2365, 469616.3.peg.2366, 469616.3.peg.2367, 469616.3.peg.2368, 469616.3.peg.2369, 469616.3.peg.2370, 469616.3.peg.2371, 469616.3.peg.2372, 469616.3.peg.2373, 469616.3.peg.2374, 469616.3.peg.2375, 469616.3.peg.2376, 469616.3.peg.2377, 469616.3.peg.2378, 469616.3.peg.2379, 469616.3.peg.2380, 469616.3.peg.2381, 469616.3.peg.2382, 469616.3.peg.2383, 469616.3.peg.2384, 469616.3.peg.2389, 469616.3.peg.2390, 469616.3.peg.2391, 469616.3.peg.2392, 469616.3.peg.2394, 469616.3.peg.2405, 469616.3.peg.2464, 469616.3.peg.2481, 469616.3.peg.2485, 469616.3.peg.2486, 469616.3.peg.2487, 469616.3.peg.2522, 469616.3.peg.272, 469616.3.peg.313, 469616.3.peg.314, 469616.3.peg.379, 469616.3.peg.433, 469616.3.peg.579, 469616.3.peg.580, 469616.3.peg.61, 469616.3.peg.633, 469616.3.peg.651, 469616.3.peg.794, 469616.3.peg.942, 469616.3.peg.1054, 469616.3.peg.1148, 469616.3.peg.119, 469616.3.peg.148, 469616.3.peg.1506, 469616.3.peg.2207, 469616.3.peg.2393, 469616.3.peg.2465, 469616.3.peg.2488, 469616.3.peg.2489, 469616.3.peg.385, 469616.3.peg.2420

Subsystem: Exchange/demand reaction